One subsystem of 28116.7 (emmamglass/PATHGENN), a genome-scale metabolic model of Bacteroides ovatus: 8 reactions and 14 genes.
The model file names no subsystems; reactions are grouped by the subsystem or pathway that their identifiers have in BiGG, VMH, KEGG or MetaCyc, so a group may be only a fragment of its pathway.
The model names genes by KEGG entries, such as boa:Bovatus_00908. These are probably homologs, not this organism's own genes.

1. 5,10-methylenetetrahydromethanopterin:glycine hydroxymethyltransferase, EC 2.1.2.-, 2.1.2.1
   H4MPT + L-Serine <=> 5,10-Methylenetetrahydromethanopterin + H2O + Glycine  (cytosol)
   Genes: boa:Bovatus_00908 or aji:C0Z10_10315

2. Fructose-Bisphosphate Aldolase, Putative, EC 4.1.2.13
   Glycerone-phosphate + Glyceraldehyde3-phosphate <=> D-fructose-1,6-bisphosphate  (cytosol)
   Genes: boa:Bovatus_01772 or boa:Bovatus_01713

3. Fructose-1,6-Bisphosphatase, Putative / D-Fructose-1,6-Bisphosphate 1-Phosphohydrolase, Putative / Fbpase, Putative, EC 3.1.3.11
   H2O + D-fructose-1,6-bisphosphate <=> Phosphate + D-fructose-6-phosphate  (cytosol)
   Genes: boa:Bovatus_00349

4. Phosphofructokinase, EC 2.7.1.11
   ATP + D-fructose-6-phosphate <=> ADP + H+ + D-fructose-1,6-bisphosphate  (cytosol)
   Genes: boa:Bovatus_03488 or bxy:BXY_12410

5. Hydrogen:Coenzyme F420 Oxidoreductase, EC 1.12.98.1
   Coenzyme F420 + H+ + H2 <=> Reduced coenzyme F420  (cytosol)
   Genes: pft:JBW_00662 or mel:Metbo_0863

6. carbon-monoxide,water:ferredoxin oxidoreductase, EC 1.2.7.4
   CO2 + 3 H+ + Reducedferredoxin <=> H2O + CO + Oxidizedferredoxin  (cytosol)
   Genes: metf:CFE53_05960 or ddh:Desde_3263

7. S-FORMYLGLUTATHIONE-HYDROLASE-RXN, EC 3.1.2.12
   S-Formylglutathione + H2O <=> GSH + Formate + H+  (cytosol)
   Genes: pgi:PG_0425

8. Formate dehydrogenase (NADP+), EC 1.17.1.10, 1.2.1.43
   NADP + Formate => NADPH + CO2  (cytosol)
   Genes: dml:Dmul_27610 or dgi:Desgi_0792

Subsystem: Methane metabolism